One subsystem of Gut microbiome atlas model msp_0522, a genome-scale metabolic model of Anaerotruncus colihominis (metagenomic species pangenome msp_0522): 21 reactions.
The model file names no subsystems; reactions are grouped by the subsystem or pathway that their identifiers have in BiGG, VMH, KEGG or MetaCyc, so a group may be only a fragment of its pathway.

1. D-serine ammonia-lyase, EC 4.3.1.18
   D-Serine -> NH3 + Pyruvate  (cytosol)

2. L-Serine:pyruvate aminotransferase, EC 2.6.1.51
   Pyruvate + L-Serine <-> L-Alanine + Hydroxypyruvate  (cytosol)

3. L-Serine:glyoxylate aminotransferase, EC 2.6.1.45
   Glyoxalate + L-Serine <-> Glycine + Hydroxypyruvate  (cytosol)

4. Aminoacetic acid:oxygen oxidoreductase (deaminating), EC 1.4.3.3, 1.4.3.19
   H2O + O2 + Glycine -> NH3 + H2O2 + Glyoxalate  (cytosol)

5. Glycine:2-oxoglutarate aminotransferase, EC 2.6.1.4
   2-Oxoglutarate + Glycine <-> L-Glutamate + Glyoxalate  (cytosol)

6. 3-Phosphoserine:2-oxoglutarate aminotransferase, EC 2.6.1.52
   2-Oxoglutarate + phosphoserine <-> L-Glutamate + 3-Phosphonooxypyruvate  (cytosol)

7. 3-Phospho-D-glycerate:NAD+ 2-oxidoreductase, EC 1.1.1.95
   NADH + H+ + 3-Phosphonooxypyruvate -> NAD + 3-Phosphoglycerate  (cytosol)

8. L-Threonine acetaldehyde-lyase, EC 4.1.2.5
   Glycine + Acetaldehyde -> L-Threonine  (cytosol)

9. L-threonine ammonia-lyase, EC 4.3.1.19
   L-Threonine -> NH3 + 2-Oxobutyrate  (cytosol)

10. L-Cystathionine Lysteine-lyase (deaminating), EC 4.4.1.1
   H2O + Cystathionine <-> NH3 + L-Cysteine + 2-Oxobutyrate  (cytosol)

11. 5,10-Methylenetetrahydrofolate:glycine hydroxymethyltransferase, EC 2.1.2.1
   H2O + Glycine + 5-10-Methylenetetrahydrofolate <-> L-Serine + Tetrahydrofolate  (cytosol)

12. L-serine ammonia-lyase, EC 4.2.1.13, 4.3.1.15, 4.3.1.17, 4.3.1.19
   L-Serine -> NH3 + Pyruvate  (cytosol)

13. L-Serine hydro-lyase (adding indoleglycerol-phosphate), EC 4.2.1.20
   L-Serine + Indoleglycerol phosphate -> H2O + L-Tryptophan + Glyceraldehyde3-phosphate  (cytosol)

14. Succinyl-CoA:glycine C-succinyl-transferase(decarboxylating), EC 2.3.1.29, 2.3.1.37
   CoA + L-2-Amino-acetoacetate -> Acetyl-CoA + Glycine  (cytosol)

15. ATP:L-aspartate 4-phosphotransferase, EC 2.7.2.4
   ATP + L-Aspartate + H+ <-> ADP + 4-Phospho-L-aspartate  (cytosol)

16. L-Aspartate-4-semialdehyde:NADP+ oxidoreductase (phosphorylating), EC 1.2.1.11
   NADP + Phosphate + L-Aspartate4-semialdehyde <-> NADPH + 4-Phospho-L-aspartate  (cytosol)

17. L-Threonine:NAD+ oxidoreductase, EC 1.1.1.103
   NADH + H+ + L-2-Amino-acetoacetate -> NAD + L-Threonine  (cytosol)

18. ATP:L-homoserine O-phosphotransferase, EC 2.7.1.39
   ATP + L-Homoserine -> ADP + O-Phospho-L-homoserine  (cytosol)

19. O-Phospho-L-homoserine phospho-lyase (adding water), EC 4.2.3.1, 4.2.99.2
   H2O + O-Phospho-L-homoserine -> Phosphate + H+ + L-Threonine  (cytosol)

20. L-Allothreonine acetaldehyde-lyase, EC 4.1.2.5
   L-Allothreonine -> Glycine + Acetaldehyde  (cytosol)

21. dihydrolipoylprotein:NAD+ oxidoreductase, EC 1.8.1.4
   NAD + Dihydrolipolprotein <-> NADH + H+ + Lipoylprotein  (cytosol)

Subsystem: Glycine, serine and threonine metabolism